Thiamine metabolism in Mycobacterium kyorinense
Subsystem of 487514.18 (emmamglass/ProbioticsAndWomensHealth), a genome-scale metabolic model of Mycobacterium kyorinense. It holds 9 reactions and 10 genes.
The model file names no subsystems; reactions are grouped by the subsystem or pathway that their identifiers have in BiGG, VMH, KEGG or MetaCyc, so a group may be only a fragment of its pathway.
Identifiers like mit:OCO_46600 are KEGG genes, often of other species, which seem to stand in for this genome's matching genes.

reaction | equation | compartment | EC | gene rule | PMID
rxn07295_c: glycine oxidase | Glycine → Iminoglycine + 2 H+ | cytosol | 1.4.3.19 | mit:OCO_46600 | -
rxn32104_c: Thiamin Hydrolase | Toxopyrimidine + 4-Methyl-5--2-hydroxyethyl-thiazole → H2O + Thiamin | cytosol | 3.5.99.2 | mxe:MYXE_24320 | -
rxn28046_c: Hydroxymethylpyrimidine Kinase (Phosphorylating) | ATP + Toxopyrimidine ⇌ ADP + H+ + 4-Amino-5-phosphomethyl-2-methylpyrimidine | cytosol | 2.7.1.49 | mnv:MNVI_22140 | -
rxn28109_c: Hydroxymethylpyrimidine Phosphokinase | 4-Amino-5-phosphomethyl-2-methylpyrimidine + ATP ⇌ ADP + 4-Amino-2-methyl-5-diphosphomethylpyrimidine | cytosol | 2.7.4.7 | mnv:MNVI_22140 | -
rxn29006_c: Tmp-Ppase | 4-Methyl-5--2-phosphoethyl-thiazole + 4-Amino-2-methyl-5-diphosphomethylpyrimidine + H+ ⇌ PPi + Thiamine phosphate | cytosol | 2.5.1.3 | mxe:MYXE_44020 or plh:VT85_09140 | -
rxn33098_c: Rxnqt-4191.D | Thiamine phosphate + H2O → Thiamin + Phosphate + H+ | cytosol | 3.1.3.-, 3.1.3.100, 3.1.3.2 | mav:MAV_4184 or psuu:Psuf_007680 | -
rxn31790_c: Thiamin Diphosphate Phosphohydrolase | H2O + TPP ⇌ Phosphate + H+ + Thiamine phosphate | cytosol | 3.6.1.15 | mav:MAV_4184 or psuu:Psuf_007680 | -
rxn38718_c: ATP:thiamin-phosphate phosphotransferase | ATP + Thiamine phosphate → ADP + TPP | cytosol | 2.7.4.16 | mmal:CKJ54_17275 or pchi:PC41400_04875 | -
rxn27845_c: 1-Deoxy-D-Xylulose-5-Phosphate Synthase | Pyruvate + H+ + Glyceraldehyde3-phosphate → CO2 + 1-deoxy-D-xylulose5-phosphate | cytosol | 2.2.1.7 | mxe:MYXE_31010 | -

Genes: mit:OCO_46600, mav:MAV_4184, psuu:Psuf_007680, mxe:MYXE_44020, plh:VT85_09140, mxe:MYXE_24320, mnv:MNVI_22140, mmal:CKJ54_17275, pchi:PC41400_04875, mxe:MYXE_31010